One subsystem of . (ModelSEED/MicrobiomeNotebooks), a genome-scale metabolic model of an organism or community that the file does not name: 69 reactions and 55 genes.
The model file names no subsystems; reactions are grouped by the subsystem or pathway that their identifiers have in BiGG, VMH, KEGG or MetaCyc, so a group may be only a fragment of its pathway.

- H2O + XTP → PPi + 2 H+ + XMP in the cytosol. XTP pyrophosphohydrolase (EC 3.6.1.-, 3.6.1.19, 3.6.1.66), encoded by MHBJAE_03545.
- H2O + ATP + L-Glutamine + XMP → PPi + AMP + L-Glutamate + 3 H+ + GMP in the cytosol. Xanthosine-5'-phosphate:L-glutamine amido-ligase (AMP-forming) (EC 6.3.5.2), encoded by MHBJAE_07720 or MHBJAE_07720.
- H2O + GMP → Phosphate + Guanosine in the cytosol. Guanosine 5'-monophosphate phosphohydrolase (EC 3.1.3.5), encoded by MHBJAE_05920 or MHBJAE_05925 or MHBJAE_11280 or MHBJAE_17740 or MHBJAE_06790 or MHBJAE_16935.
- Phosphate + Guanosine ⇌ Guanine + Ribose 1-phosphate in the cytosol. guanosine:phosphate alpha-D-ribosyltransferase (EC 2.4.2.1, 2.4.2.15), encoded by MHBJAE_08555.
- PRPP + Guanine → PPi + H+ + GMP in the cytosol. GMP:diphosphate 5-phospho-alpha-D-ribosyltransferase (EC 2.4.2.22, 2.4.2.7, 2.4.2.8), encoded by MHBJAE_08390.
- ATP + H+ + GMP ⇌ ADP + GDP in the cytosol. ATP:GMP phosphotransferase (EC 2.7.4.8), encoded by MHBJAE_12605 or MHBJAE_21325.
- Phosphate + Deoxyguanosine ⇌ Guanine + deoxyribose-1-phosphate in the cytosol. Deoxyguanosine:orthophosphate ribosyltransferase (EC 2.4.2.1, 2.4.2.4), encoded by MHBJAE_08555.
- H2O + H+ + Guanine → NH3 + XAN in the cytosol. Guanine aminohydrolase (EC 3.5.4.3), encoded by MHBJAE_10420.
- PRPP + XAN → PPi + H+ + XMP in the cytosol. XMP:pyrophosphate phosphoribosyltransferase (EC 2.4.2.22, 2.4.2.8), encoded by MHBJAE_10700.
- H2O + XMP → Phosphate + Xanthosine in the cytosol. Xanthosine 5'-phosphate phosphohydrolase (EC 3.1.3.5), encoded by MHBJAE_05920 or MHBJAE_05925 or MHBJAE_11280 or MHBJAE_17740 or MHBJAE_06790 or MHBJAE_16935.
- Phosphate + Xanthosine ⇌ XAN + Ribose 1-phosphate in the cytosol. Xanthosine:orthophosphate ribosyltransferase (EC 2.4.2.-, 2.4.2.1), encoded by MHBJAE_08555.
- Phosphate + Inosine ⇌ HYXN + Ribose 1-phosphate in the cytosol. inosine:phosphate alpha-D-ribosyltransferase (EC 2.4.2.1, 2.4.2.15), encoded by MHBJAE_08555.
- PRPP + HYXN → PPi + H+ + IMP in the cytosol. IMP:diphosphate phospho-D-ribosyltransferase (EC 2.4.2.8), encoded by MHBJAE_08390.
- GTP + L-Aspartate + IMP → Phosphate + GDP + 2 H+ + Adenylosuccinate in the cytosol. IMP:L-aspartate ligase (GDP-forming) (EC 6.3.4.4), encoded by MHBJAE_19880.
- Adenylosuccinate ⇌ AMP + Fumarate in the cytosol. N6-(1,2-dicarboxyethyl)AMP AMP-lyase (fumarate-forming) (EC 4.3.2.2), encoded by MHBJAE_00860 or MHBJAE_00860.
- SAICAR ⇌ H+ + Fumarate + AICAR in the cytosol. 1-(5'-Phosphoribosyl)-5-amino-4-(N-succinocarboxamide)-imidazole AMP-lyase (EC 4.3.2.2), encoded by MHBJAE_00860.
- PPi + H+ + AICAR ⇌ PRPP + 5-Amino-4-imidazolecarboxyamide in the cytosol. 1-(5'-Phosphoribosyl)-5-amino-4-imidazolecarboxamide:pyrophosphate phosphoribosyltransferase (EC 2.4.2.7), encoded by MHBJAE_04045.
- PRPP + Adenine → PPi + AMP + H+ in the cytosol. AMP:diphosphate phospho-D-ribosyltransferase (EC 2.4.2.7, 2.4.2.8), encoded by MHBJAE_04045.
- H2O + L-Glutamine + PRPP → PPi + L-Glutamate + H+ + 5-Phosphoribosylamine in the cytosol. 5-phosphoribosylamine:diphosphate phospho-alpha-D-ribosyltransferase (glutamate-amidating) (EC 2.4.2.14), encoded by MHBJAE_02555 or MHBJAE_09070 or MHBJAE_16880.
- ATP + Glycine + 5-Phosphoribosylamine → ADP + Phosphate + H+ + GAR in the cytosol. 5-Phospho-D-ribosylamine:glycine ligase (ADP-forming) (EC 6.3.4.13), encoded by MHBJAE_03975.
- 10-Formyltetrahydrofolate + GAR ⇌ H+ + Tetrahydrofolate + N-Formyl-GAR in the cytosol. 10-Formyltetrahydrofolate:5'-phosphoribosylglycinamide formyltransferase (EC 2.1.2.2), encoded by MHBJAE_04365.
- 10-Formyltetrahydrofolate + AICAR ⇌ Tetrahydrofolate + FAICAR in the cytosol. 10-Formyltetrahydrofolate:5'-phosphoribosyl-5-amino-4-imidazolecarboxamide formyltransferase (EC 2.1.2.3), encoded by MHBJAE_01300 or MHBJAE_17040.
- H2O + IMP ⇌ FAICAR in the cytosol. IMP 1,2-hydrolase (decyclizing) (EC 2.1.2.3, 3.5.4.10), encoded by MHBJAE_01300.
- H2O + ATP + L-Glutamine + N-Formyl-GAR → ADP + Phosphate + L-Glutamate + H+ + 5'-Phosphoribosylformylglycinamidine in the cytosol. 5'-Phosphoribosylformylglycinamide:L-glutamine amido-ligase (ADP-forming) (EC 6.3.5.3), encoded by MHBJAE_19395 and MHBJAE_19395.
- ATP + 5'-Phosphoribosylformylglycinamidine → ADP + Phosphate + H+ + AIR in the cytosol. 2-(Formamido)-N1-(5-phosphoribosyl)acetamidine cyclo-ligase (ADP-forming) (EC 6.3.3.1), encoded by MHBJAE_07450.
- H2O + IMP → Phosphate + Inosine in the cytosol. Inosine 5'-monophosphate phosphohydrolase (EC 3.1.3.5, 3.1.3.99), encoded by MHBJAE_05920 or MHBJAE_05925 or MHBJAE_11280 or MHBJAE_17740 or MHBJAE_06790 or MHBJAE_16935.
- H2O + NAD + IMP ⇌ NADH + H+ + XMP in the cytosol. IMP:NAD+ oxidoreductase (EC 1.1.1.205), encoded by MHBJAE_01145 or MHBJAE_20310.
- Phosphate + Deoxyinosine ⇌ HYXN + deoxyribose-1-phosphate in the cytosol. Deoxyinosine:orthophosphate ribosyltransferase (EC 2.4.2.1, 2.4.2.4), encoded by MHBJAE_08555.
- Phosphate + Deoxyadenosine ⇌ Adenine + deoxyribose-1-phosphate in the cytosol. Deoxyadenosine:orthophosphate ribosyltransferase (EC 2.4.2.1), encoded by MHBJAE_08555.
- H2O + AMP ⇌ ribose-5-phosphate + Adenine in the cytosol. AMP phosphoribohydrolase (EC 3.2.2.4), encoded by MHBJAE_15585.
- Phosphate + Adenosine ⇌ Adenine + Ribose 1-phosphate in the cytosol. Adenosine:phosphate alpha-D-ribosyltransferase (EC 2.4.2.1), encoded by MHBJAE_08555.
- H2O + Guanosine 3',5'-bis(diphosphate) → PPi + GDP in the cytosol. guanosine-3',5'-bis(diphosphate) 3'-diphosphohydrolase (EC 3.1.7.2), encoded by MHBJAE_06765.
- ATP + AMP + H+ ⇌ 2 ADP in the cytosol. ATP:AMP phosphotransferase (EC 2.7.4.3), encoded by MHBJAE_08395.
- GTP + trdrd → H2O + dGTP + trdox in the cytosol. 2'-Deoxyguanosine 5'-triphosphate:oxydized-thioredoxin 2'-oxidoreductase (EC 1.17.4.2), encoded by MHBJAE_12685 or MHBJAE_21240.
- Pyruvate + dGTP ⇌ Phosphoenolpyruvate + H+ + dGDP in the cytosol. dGTP:pyruvate 2-O-phosphotransferase (EC 2.7.1.40), encoded by MHBJAE_02970.
- Pyruvate + dATP ⇌ Phosphoenolpyruvate + H+ + dADP in the cytosol. dATP:pyruvate 2-O-phosphotransferase (EC 2.7.1.40), encoded by MHBJAE_02970.
- ATP + H+ + dAMP ⇌ ADP + dADP in the cytosol. ATP:dAMP phosphotransferase (EC 2.7.4.11, 2.7.4.3), encoded by MHBJAE_08395.
- ATP + dADP ⇌ ADP + dATP in the cytosol. ATP:dADP phosphotransferase (EC 2.7.4.6), encoded by MHBJAE_00545.
- ATP + H+ + dGMP ⇌ ADP + dGDP in the cytosol. ATP:(d)GMP phosphotransferase (EC 2.7.4.12, 2.7.4.8), encoded by MHBJAE_12605 or MHBJAE_21325.
- ATP + dGDP ⇌ ADP + dGTP in the cytosol. ATP:dGDP phosphotransferase (EC 2.7.4.6), encoded by MHBJAE_00545.
- H2O + dGTP ⇌ Deoxyguanosine + Triphosphate in the cytosol. dGTP triphosphohydrolase (EC 3.1.5.1), encoded by MHBJAE_04815.
- H2O + dGTP → PPi + 2 H+ + dGMP in the cytosol. 2'-Deoxyguanosine 5'-triphosphate diphosphohydrolase (EC 3.6.1.-, 3.6.1.19), encoded by MHBJAE_08090.
- H2O + dGMP → Phosphate + Deoxyguanosine in the cytosol. 2'-Deoxyguanosine 5'-monophosphate phosphohydrolase (EC 3.1.3.5), encoded by MHBJAE_05920 or MHBJAE_05925 or MHBJAE_11280 or MHBJAE_17740 or MHBJAE_06790 or MHBJAE_16935.
- ATP + GDP ⇌ ADP + GTP in the cytosol. ATP:GDP phosphotransferase (EC 2.7.4.6), encoded by MHBJAE_00545.
- H2O + AMP → Phosphate + Adenosine in the cytosol. Adenosine 5'-monophosphate phosphohydrolase (EC 3.1.3.5), encoded by MHBJAE_05920 or MHBJAE_05925 or MHBJAE_11280 or MHBJAE_17740 or MHBJAE_06790.
- ATP + Adenosine → ADP + AMP + H+ in the cytosol. ATP:adenosine 5'-phosphotransferase (EC 2.7.1.20, 2.7.1.74), encoded by MHBJAE_02480.
- 5-phosphoribosyl-5-carboxyaminoimidazole ⇌ 5'-Phosphoribosyl-4-carboxy-5-aminoimidazole in the cytosol. 5-carboxyamino-1-(5-phospho-D-ribosyl)imidazole carboxymutase (EC 5.4.99.18), encoded by MHBJAE_02430.
- ATP + L-Aspartate + 5'-Phosphoribosyl-4-carboxy-5-aminoimidazole → ADP + Phosphate + H+ + SAICAR in the cytosol. 1-(5-Phosphoribosyl)-5-amino-4-carboxyimidazole:L-aspartate ligase (ADP-forming) (EC 6.3.2.6), encoded by MHBJAE_07480.
- ATP + IDP ⇌ ADP + ITP in the cytosol. ATP:IDP phosphotransferase (EC 2.7.4.6), encoded by MHBJAE_00545.
- H2O + ITP → PPi + 2 H+ + IMP in the cytosol. Inosine 5'-triphosphate pyrophosphohydrolase (EC 3.6.1.-, 3.6.1.19, 3.6.1.8), encoded by MHBJAE_03545.
- H2O + ADPribose → AMP + 2 H+ + ribose-5-phosphate in the cytosol. ADPribose ribophosphohydrolase (EC 3.6.1.-, 3.6.1.13, 3.6.1.21), encoded by MHBJAE_02055.
- ADP + trdrd → H2O + dADP + trdox in the cytosol. 2'-Deoxyadenosine 5'-diphosphate:oxidized-thioredoxin 2'-oxidoreductase (EC 1.17.4.1), encoded by MHBJAE_17175 or MHBJAE_17170.
- ATP + Sulfate ⇌ PPi + APS in the cytosol. ATP:sulfate adenylyltransferase (EC 2.7.7.4), encoded by MHBJAE_10580 and MHBJAE_10575.
- ATP + APS → ADP + 3-phosphoadenylylsulfate + H+ in the cytosol. ATP:adenylylsulfate 3'-phosphotransferase (EC 2.7.1.25), encoded by MHBJAE_10580 or MHBJAE_10570.
- Pyruvate + GTP → GDP + Phosphoenolpyruvate + H+ in the cytosol. GTP:pyruvate 2-O-phosphotransferase (EC 2.7.1.40), encoded by MHBJAE_02970.
- ATP + GTP → AMP + 2 H+ + Guanosine 5'-triphosphate,3'-diphosphate in the cytosol. ATP:GTP 3'-diphosphotransferase (EC 2.7.6.5), encoded by MHBJAE_14155 or MHBJAE_06765 or MHBJAE_06765.
- ATP → PPi + H+ + cAMP in the cytosol. ATP diphosphate-lyase (cyclizing; 3',5'-cyclic-AMP-forming) (EC 4.6.1.1), encoded by MHBJAE_05065 or MHBJAE_05065.
- H2O + 2',3'-Cyclic AMP → H+ + 3'-AMP in the cytosol. 2',3'-Cyclic AMP 3'-nucleotidohydrolase (EC 3.1.4.16), encoded by MHBJAE_11280 or MHBJAE_17740.
- H2O + 2',3'-Cyclic GMP → H+ + Gp in the cytosol. 2',3'-Cyclic GMP 3'-nucleotidohydrolase (EC 3.1.4.16), encoded by MHBJAE_11280 or MHBJAE_17740.
- H2O + GTP → Phosphate + GDP + H+ in the cytosol. GTP phosphohydrolase (vesicle-releasing) (EC 3.6.1.15, 3.6.1.5, 3.6.5.1), encoded by MHBJAE_06415.
- H2O + dAMP → Phosphate + Deoxyadenosine in the cytosol. 2'-Deoxyadenosine 5'-monophosphate phosphohydrolase (EC 3.1.3.5), encoded by MHBJAE_05920 or MHBJAE_05925 or MHBJAE_11280 or MHBJAE_17740 or MHBJAE_06790 or MHBJAE_16935.
- H2O + GTP → PPi + 2 H+ + GMP in the cytosol. GTP diphosphohydrolase (diphosphate-forming) (EC 3.6.1.19, 3.6.1.8), encoded by MHBJAE_08090.
- GDP + trdrd → H2O + dGDP + trdox in the cytosol. 2'-Deoxyguanosine 5'-diphosphate:oxidized-thioredoxin 2'-oxidoreductase (EC 1.17.4.1), encoded by MHBJAE_06505 or MHBJAE_09025 or MHBJAE_14225 or MHBJAE_17070 or MHBJAE_18690 or MHBJAE_18695 or (MHBJAE_17170 and MHBJAE_17175).
- H2O + ATP → PPi + AMP + 2 H+ in the cytosol. ATP diphosphohydrolase (diphosphate-forming) (EC 3.6.1.8), encoded by MHBJAE_08090.
- ATP + dIDP ⇌ ADP + dITP in the cytosol. ATP:dIDP phosphotransferase (EC 2.7.4.6), encoded by MHBJAE_00545.
- H2O + dITP → PPi + 2 H+ + dIMP in the cytosol. 2'-Deoxyinosine-5'-triphosphate pyrophosphohydrolase (EC 3.6.1.-, 3.6.1.19), encoded by MHBJAE_03545.
- ATP + trdrd → H2O + dATP + trdox in the cytosol. 2'-Deoxyadenosine 5'-triphosphate:oxydized-thioredoxin 2'-oxidoreductase (EC 1.17.4.2), encoded by MHBJAE_12685 or MHBJAE_21240.
- 5-Hydroxy-2-oxo-4-ureido-2,5-dihydro-1H-imidazole-5-carboxylate → CO2 + (R)-Allantoin in the cytosol. rxn04457, no gene assigned.
- ATP + H2O → ADP + Phosphate + H+ in the cytosol. ATP hydrolysis (EC 3.6.1.15, 3.6.1.3, 3.6.1.5), no gene assigned.

Genes: MHBJAE_08390, MHBJAE_08555, MHBJAE_00860, MHBJAE_04045, MHBJAE_03545, MHBJAE_10580, MHBJAE_10570, MHBJAE_06765, MHBJAE_08395, MHBJAE_05920, MHBJAE_05925, MHBJAE_11280, MHBJAE_17740, MHBJAE_06790, MHBJAE_16935, MHBJAE_15585, MHBJAE_02970, MHBJAE_07720, MHBJAE_12685, MHBJAE_21240, MHBJAE_02555, MHBJAE_09070, MHBJAE_16880, MHBJAE_00545, MHBJAE_19880, MHBJAE_04815, MHBJAE_12605, MHBJAE_21325, MHBJAE_07480, MHBJAE_10700, MHBJAE_01300, MHBJAE_02430, MHBJAE_02055, MHBJAE_03975, MHBJAE_17175, MHBJAE_17170, MHBJAE_10575, MHBJAE_14155, MHBJAE_05065, MHBJAE_07450, MHBJAE_17040, MHBJAE_01145, MHBJAE_20310, MHBJAE_06415, MHBJAE_08090, MHBJAE_19395, MHBJAE_02480, MHBJAE_06505, MHBJAE_09025, MHBJAE_14225, MHBJAE_17070, MHBJAE_18690, MHBJAE_18695, MHBJAE_10420, MHBJAE_04365

Subsystem: Purine metabolism